Citric acid cycle in Staphylococcus aureus subsp aureus DSM 20231
Subsystem of AGORA2 Staphylococcus aureus subsp aureus DSM 20231, a genome-scale metabolic model of Staphylococcus aureus subsp aureus DSM 20231, version 2.01. It holds 21 reactions and 22 genes.

1. aconitase (half-reaction A, Citrate hydro-lyase), EC 4.2.1.3
   Citrate ⇌ cis-Aconitate + H2O  (cytosol)
   Genes: AA076_RS06810 and unknown gene

2. aconitase (half-reaction B, Isocitrate hydro-lyase), EC 4.2.1.3
   cis-Aconitate + H2O ⇌ Isocitrate  (cytosol)
   Genes: AA076_RS06810 and unknown gene

3. isocitrate dehydrogenase NAD irreversible
   Isocitrate + NAD+ → 2-Oxoglutarate + CO2 + NADH  (cytosol)

4. 2-oxoglutarate synthase (rev), EC 1.2.7.3
   CO2 + Reduced ferredoxin + Succinyl-CoA ⇌ 2-Oxoglutarate + CoA + Oxidized ferredoxin + H+  (cytosol)
   Genes: 1241616.3.750_14.peg or 1241616.3.751_15.peg

5. 2-oxoglutarate dehydrogenase, EC 1.2.4.2
   2-Oxoglutarate + H+ + Thiamine diphosphate → 3-Carboxy-1-hydroxypropyl-ThPP + CO2  (cytosol)
   Genes: 1241616.3.878_12.peg or 1241616.3.879_11.peg

6. 3-Carboxy-1-hydroxypropyl-ThPP:lipoamide, EC 1.2.4.2
   3-Carboxy-1-hydroxypropyl-ThPP + lipoamide ⇌ S-Succinyldihydrolipoamide + Thiamine diphosphate  (cytosol)
   Genes: 1241616.3.878_12.peg or 1241616.3.879_11.peg

7. Isocitrate Dehydrogenase (NADP), EC 1.1.1.42
   Isocitrate + NADP+ → 2-Oxoglutarate + CO2 + NADPH  (cytosol)
   Genes: 1241616.3.1149_7.peg

8. Oxaloacetate synthase, reversible, EC 2.3.3.1, 2.3.3.3, 4.1.3.7
   Citrate + CoA + H+ ⇌ Acetyl-CoA + H2O + Oxaloacetate  (cytosol)
   Genes: 1241616.3.1150.peg

9. Malate Dehydrogenase, EC 1.1.1.299, 1.1.1.37
   L-malate + NAD+ ⇌ H+ + NADH + Oxaloacetate  (cytosol)
   Genes: 1241616.3.1966_38.peg or 1241616.3.2263_38.peg

10. phosphoenolpyruvate carboxykinase, EC 4.1.1.49
   ATP + Oxaloacetate → ADP + CO2 + Phosphoenolpyruvate  (cytosol)
   Genes: 1241616.3.1241_20.peg

11. succinate dehyrdogenase, EC 1.3.99.1
   FADH2 + Ubiquinone-8 ⇌ FAD + Ubiquinol-8  (cytosol)
   Genes: (AA076_RS05685 and AA076_RS05690) or AA076_RS05680

12. fumarate reductase, EC 1.3.99.1
   Fumarate + Ubiquinol-8 → Ubiquinone-8 + Succinate  (cytosol)

13. succinate dehydrogenase, EC 1.3.5.2
   FAD + Succinate ⇌ FADH2 + Fumarate  (cytosol)
   Genes: AA076_RS05685 and AA076_RS05680 and AA076_RS05690

14. Fumarase, EC 4.2.1.2
   Fumarate + H2O ⇌ L-malate  (cytosol)
   Genes: 1241616.3.1302_36.peg

15. (S)-Malate:FAD oxidoreductase, irreversible
   FAD + L-malate → FADH2 + Oxaloacetate  (cytosol)
   Genes: AA076_RS13410 or AA076_RS12080

16. Malate dehydrogenase (ubiquinone 8 as acceptor), EC 1.1.5.4
   L-malate + Ubiquinone-8 → Oxaloacetate + Ubiquinol-8  (cytosol)
   Genes: 1241616.3.1733_40.peg

17. Malate dehydrogenase (menaquinone 8 as acceptor), EC 1.1.5.4
   L-malate + Menaquinone 8 → Menaquinol 8 + Oxaloacetate  (cytosol)
   Genes: 1241616.3.1733_40.peg

18. succinate dehydrogenase (irreversible), EC 1.3.5.2
   Ubiquinone-8 + Succinate → Fumarate + Ubiquinol-8  (cytosol)
   Genes: 1241616.3.605_32.peg or 1241616.3.606_27.peg or 1241616.3.607_28.peg

19. succinate dehydrogenase (irreversible) (menaquinone8)
   Menaquinone 8 + Succinate → Fumarate + Menaquinol 8  (cytosol)
   Genes: 1241616.3.605_32.peg or 1241616.3.606_27.peg or 1241616.3.607_28.peg

20. succinyl-CoA synthetase (ADP-forming), EC 6.2.1.5
   ATP + CoA + Succinate ⇌ ADP + phosphate + Succinyl-CoA  (cytosol)
   Genes: 1241616.3.705_21.peg or 1241616.3.706_20.peg

21. succinyl-CoA:enzyme N6-(dihydrolipoyl)lysine S-succinyltransferase, irreversible
   dihydrolipoamide + Succinyl-CoA → S-Succinyldihydrolipoamide + CoA  (cytosol)
   Genes: 1241616.3.878_12.peg or 1241616.3.879_11.peg